Biosynthesis of amino acids in Yarrowia lipolytica
Subsystem of v4.1.2 (Halion1/dFBA-Y.lipo), a genome-scale metabolic model of Yarrowia lipolytica. It holds 138 reactions and 97 genes.

reaction | equation | compartment | EC | gene rule | PMID
y000020: 2-deoxy-D-arabino-heptulosonate 7-phosphate synthetase | D-erythrose 4-phosphate + H2O + phosphoenolpyruvate → 7-phospho-2-dehydro-3-deoxy-D-arabino-heptonic acid + phosphate | mitochondrion | 2.5.1.54 | YALI0B20020g or YALI0C06952g | -
y000028: 2-methylcitrate synthase | H2O + oxaloacetate + propionyl-CoA → 2-methylcitrate + CoA + H+ | mitochondrion | 2.3.3.1 | YALI0E00638g or YALI0E02684g | 16332871
y000030: 2-oxo-4-methyl-3-carboxypentanoate decarboxylation | (2S)-2-isopropyl-3-oxosuccinate + H+ → 4-methyl-2-oxopentanoate + CO2 | mitochondrion | 2.6.1.42 | YALI0D01265g | -
y000700: leucine transaminase | 2-oxoglutarate + L-leucine ⇌ 4-methyl-2-oxopentanoate + L-glutamate | mitochondrion | 2.6.1.42 | YALI0D01265g | 8798704
y000118: acteylornithine transaminase | 2-acetamido-5-oxopentanoate + L-glutamate → 2-oxoglutarate + N(2)-acetyl-L-ornithine | mitochondrion | 2.6.1.11 | YALI0D22847g | -
y000664: isoleucine transaminase | 2-oxoglutarate + L-isoleucine ⇌ (S)-3-methyl-2-oxopentanoate + L-glutamate | mitochondrion | 2.6.1.42 | YALI0D01265g | 8798704
y000217: aspartate transaminase | L-glutamate + oxaloacetate → 2-oxoglutarate + L-aspartate | mitochondrion | 2.6.1.1 | YALI0B02178g or YALI0F29337g | 1482685
y000674: L-alanine transaminase | 2-oxoglutarate + L-alanine ⇌ L-glutamate + pyruvate | mitochondrion | 2.6.1.2 | YALI0D06325g | -
y000761: N-acteylglutamate synthase | acetyl-CoA + L-glutamate → CoA + H+ + N-acetyl-L-glutamate | mitochondrion | 2.3.1.1, 2.3.1.35 | YALI0E13057g | -
y000115: acetylglutamate kinase | ATP + N-acetyl-L-glutamate → ADP + N-acetyl-L-gamma-glutamyl phosphate | mitochondrion | 1.2.1.38, 2.7.2.8 | YALI0B17666g | -
y000759: N-acetyl-g-glutamyl-phosphate reductase | H+ + N-acetyl-L-gamma-glutamyl phosphate + NADPH → 2-acetamido-5-oxopentanoate + NADP(+) + phosphate | mitochondrion | 1.2.1.38, 2.7.2.8 | YALI0B17666g | -
y002131: isocitrate dehydrogenase | isocitrate + NADP(+) → 2-oxoglutarate + CO2 + NADPH | mitochondrion | 1.1.1.42 | YALI0F04095g | 1989987, 8099357
y000682: L-erythro-4-hydroxyglutamate:2-oxoglutarate aminotransferase | 2-oxoglutarate + erythro-4-hydroxy-L-glutamic acid → L-glutamate + 4-hydroxy-2-oxoglutarate | mitochondrion | 2.6.1.1 | YALI0B02178g or YALI0F29337g | -
y000818: ornithine transacetylase | L-glutamate + N(2)-acetyl-L-ornithine → N-acetyl-L-glutamate + ornithine | mitochondrion | 2.3.1.1, 2.3.1.35 | YALI0E13057g | -
y001088: valine transaminase, mitochondiral | 2-oxoglutarate + L-valine ⇌ 3-methyl-2-oxobutanoate + L-glutamate | mitochondrion | 2.6.1.42 | YALI0D01265g | 9748245
y000025: 2-isopropylmalate synthase | 3-methyl-2-oxobutanoate + acetyl-CoA + H2O → CoA + H+ + 2-isopropylmalate | mitochondrion | 2.3.3.13 | YALI0B07447g | 6090272
y001838: homocitrate synthase | 2-oxoglutarate + acetyl-CoA + H2O → CoA + H+ + homocitrate | mitochondrion | 2.3.3.14 | YALI0F31075g | -
y000027: 2-methylcitrate dehydratase | homocitrate ⇌ but-1-ene-1,2,4-tricarboxylic acid + H2O | mitochondrion | 4.2.1.36 | YALI0E02728g | 5908136
y000542: homoacontinate hydratase | but-1-ene-1,2,4-tricarboxylic acid + H2O ⇌ homoisocitrate | mitochondrion | 4.2.1.36 | YALI0E02728g | 2507177
y000545: homoisocitrate dehydrogenase | homoisocitrate + NAD → 2-oxoadipic acid + CO2 + H+ + NADH | mitochondrion | 1.1.1.87 | YALI0D10593g | 10714900
y000016: 2-aceto-2-hydroxybutanoate synthase | 2-oxobutanoate + H+ + pyruvate → (S)-2-acetyl-2-hydroxybutanoate + CO2 | mitochondrion | 2.2.1.6 | YALI0C00253g or (YALI0C09636g and YALI0C00253g) | 8972574
y000669: ketol-acid reductoisomerase (2-aceto-2-hydroxybutanoate) | (S)-2-acetyl-2-hydroxybutanoate + H+ + NADPH → (2R,3R)-2,3-dihydroxy-3-methylpentanoate + NADP(+) | mitochondrion | 1.1.1.86 | YALI0D03135g | 3027658
y000353: dihydroxy-acid dehydratase (2,3-dihydroxy-3-methylpentanoate) | (2R,3R)-2,3-dihydroxy-3-methylpentanoate → (S)-3-methyl-2-oxopentanoate + H2O | mitochondrion | 4.2.1.9 | YALI0C23408g | 14576278
y000097: acetolactate synthase | H+ + 2 pyruvate → 2-acetyllactic acid + CO2 | mitochondrion | 2.2.1.6 | YALI0C00253g or (YALI0C09636g and YALI0C00253g) | 8972574
y000096: acetohydroxy acid isomeroreductase | 2-acetyllactic acid + H+ + NADPH → (R)-2,3-dihydroxy-3-methylbutanoate + NADP(+) | mitochondrion | 1.1.1.86 | YALI0D03135g | 8972574
y000352: dihydroxy-acid dehydratase (2,3-dihydroxy-3-methylbutanoate) | (R)-2,3-dihydroxy-3-methylbutanoate → 3-methyl-2-oxobutanoate + H2O | mitochondrion | 4.2.1.9 | YALI0C23408g | 14576278
y000060: 3-isopropylmalate dehydratase | (2R,3S)-3-isopropylmalate ⇌ 2-isopropylmaleic acid + H2O | cytoplasm | 4.2.1.33 | YALI0B01364g | 3071717
y000023: 2-isopropylmalate hydratase | 2-isopropylmaleic acid + H2O ⇌ 2-isopropylmalate | cytoplasm | 4.2.1.33 | YALI0B01364g | 3071717
y000061: 3-isopropylmalate dehydrogenase | (2R,3S)-3-isopropylmalate + NAD → (2S)-2-isopropyl-3-oxosuccinate + H+ + NADH | cytoplasm | 1.1.1.85 | YALI0C00407g | 6297759
y000029: 2-oxo-4-methyl-3-carboxypentanoate decarboxylation | (2S)-2-isopropyl-3-oxosuccinate + H+ → 4-methyl-2-oxopentanoate + CO2 | cytoplasm | 2.6.1.42 | YALI0F19910g | -
y000699: leucine transaminase | 2-oxoglutarate + L-leucine ⇌ 4-methyl-2-oxopentanoate + L-glutamate | cytoplasm | 2.6.1.42 | YALI0F19910g | 9748245
y000018: 2-aminoadipate transaminase | 2-oxoadipic acid + L-glutamate ⇌ 2-oxoglutarate + L-2-aminoadipate | cytoplasm | 2.6.1.39, 2.6.1.57, 2.6.1.7 | YALI0E08360g or YALI0E20977g or YALI0E28787g | 10714900, 19342587
y000216: aspartate transaminase | 2-oxoglutarate + L-aspartate ⇌ L-glutamate + oxaloacetate | cytoplasm | 2.6.1.1 | YALI0B02178g or YALI0F29337g | 1859361
y000468: glutamate 5-kinase | ATP + L-glutamate → ADP + L-gamma-glutamyl phosphate | cytoplasm | 2.7.2.11 | YALI0A19206g | -
y000473: glutamate-5-semialdehyde dehydrogenase | H+ + L-gamma-glutamyl phosphate + NADPH → L-glutamic 5-semialdehyde + NADP(+) + phosphate | cytoplasm | 1.2.1.41 | YALI0E30481g | -
y000659: isocitrate dehydrogenase (NADP) | isocitrate + NADP(+) → 2-oxoglutarate + CO2 + NADPH | cytoplasm | 1.1.1.42 | YALI0F04095g | 9175438
y000472: glutamate synthase (NADH2) | 2-oxoglutarate + H+ + L-glutamine + NADH → 2 L-glutamate + NAD | cytoplasm | 1.4.1.14 | YALI0B19998g | 9657994
y000476: glutamine synthetase | ammonium + ATP + L-glutamate → ADP + H+ + L-glutamine + phosphate | cytoplasm | 6.3.1.2 | YALI0F00506g | 9611819
y000203: anthranilate synthase | chorismate + L-glutamine → anthranilate + H+ + L-glutamate + pyruvate | cytoplasm | 4.1.3.27 | YALI0E14751g and YALI0D11110g | 8001582
y000202: anthranilate phosphoribosyltransferase | anthranilate + PRPP → diphosphate + N-(5-phospho-beta-D-ribosyl)anthranilate | cytoplasm | 2.4.2.18 | YALI0D27170g | -
y000913: phosphoribosylanthranilate isomerase | N-(5-phospho-beta-D-ribosyl)anthranilate → 1-(2-carboxyphenylamino)-1-deoxy-D-ribulose 5-phosphate | cytoplasm | 5.3.1.24 | YALI0B07667g | 348687
y000566: indole-3-glycerol-phosphate synthase | 1-(2-carboxyphenylamino)-1-deoxy-D-ribulose 5-phosphate + H+ → 1-C-(indol-3-yl)glycerol 3-phosphate + CO2 + H2O | cytoplasm | 4.1.1.48, 4.1.3.27 | YALI0D11110g | 6323449
y001055: tryptophan synthase (indoleglycerol phosphate) | 1-C-(indol-3-yl)glycerol 3-phosphate + L-serine → glyceraldehyde 3-phosphate + H2O + L-tryptophan | cytoplasm | 4.2.1.20 | YALI0F24893g | 6342605
y000450: fructose-bisphosphate aldolase | D-fructose 1,6-bisphosphate ⇌ dihydroxyacetone phosphate + glyceraldehyde 3-phosphate | cytoplasm | 4.1.2.13 | YALI0E26004g | 8435847
y000322: D-fructose 1-phosphate D-glyceraldehyde-3-phosphate-lyase | D-fructose 1-phosphate ⇌ D-glyceraldehyde + dihydroxyacetone phosphate | cytoplasm | 4.1.2.13 | YALI0E26004g | -
y000990: sedoheptulose 1,7-bisphosphate D-glyceraldehyde-3-phosphate-lyase | sedoheptulose 1,7-bisphosphate ⇌ D-erythrose 4-phosphate + dihydroxyacetone phosphate | cytoplasm | 4.1.2.13 | YALI0E26004g | -
y000042: 3-deoxy-D-arabino-heptulosonate 7-phosphate synthetase | D-erythrose 4-phosphate + H2O + phosphoenolpyruvate → 7-phospho-2-dehydro-3-deoxy-D-arabino-heptonic acid + phosphate | cytoplasm | 2.5.1.54 | YALI0B20020g or YALI0C06952g | 2880280
y000040: 3-dehydroquinate synthase | 7-phospho-2-dehydro-3-deoxy-D-arabino-heptonic acid → 3-dehydroquinate + phosphate | cytoplasm | 1.1.1.25, 2.5.1.19, 2.7.1.71, 4.2.1.10, 4.2.3.4 | YALI0F12639g | 6355828
y000039: 3-dehydroquinate dehydratase | 3-dehydroquinate → 3-dehydroshikimate + H2O | cytoplasm | 1.1.1.25, 2.5.1.19, 2.7.1.71, 4.2.1.10, 4.2.3.4 | YALI0F12639g | -
y000996: shikimate dehydrogenase | 3-dehydroshikimate + H+ + NADPH → NADP(+) + shikimate | cytoplasm | 1.1.1.25, 2.5.1.19, 2.7.1.71, 4.2.1.10, 4.2.3.4 | YALI0F12639g | 6355828
y000997: shikimate kinase | ATP + shikimate → 3-phosphoshikimic acid + ADP + H+ | cytoplasm | 1.1.1.25, 2.5.1.19, 2.7.1.71, 4.2.1.10, 4.2.3.4 | YALI0F12639g | 6355828
y000065: 3-phosphoshikimate 1-carboxyvinyltransferase | 3-phosphoshikimic acid + phosphoenolpyruvate → 5-O-(1-carboxyvinyl)-3-phosphoshikimic acid + phosphate | cytoplasm | 1.1.1.25, 2.5.1.19, 2.7.1.71, 4.2.1.10, 4.2.3.4 | YALI0F12639g | 6355828
y000279: chorismate synthase | 5-O-(1-carboxyvinyl)-3-phosphoshikimic acid → chorismate + phosphate | cytoplasm | 4.2.3.5 | YALI0D17930g | 8971708
y000278: chorismate mutase | chorismate → prephenate | cytoplasm | 5.4.99.5 | YALI0E17479g | 3027508
y000938: prephenate dehydratase | H+ + prephenate → CO2 + H2O + keto-phenylpyruvate | cytoplasm | 4.2.1.51 | YALI0B17336g | 7502583
y000851: phenylalanine transaminase | 2-oxoglutarate + L-phenylalanine ⇌ keto-phenylpyruvate + L-glutamate | cytoplasm | 2.6.1.39, 2.6.1.57 | YALI0E20977g | 9491082, 9491083
y000538: histidinol-phosphate transaminase | 3-(imidazol-4-yl)-2-oxopropyl dihydrogen phosphate + L-glutamate → 2-oxoglutarate + L-histidinol phosphate | cytoplasm | 2.6.1.9 | YALI0E01254g | -
y000663: isoleucine transaminase | 2-oxoglutarate + L-isoleucine ⇌ (S)-3-methyl-2-oxopentanoate + L-glutamate | cytoplasm | 2.6.1.42 | YALI0F19910g | 8798704
y000918: phosphoserine transaminase | 3-phospho-hydroxypyruvate + L-glutamate → 2-oxoglutarate + 3-phospho-serine | cytoplasm | 2.6.1.52 | YALI0F06468g | 8017107
y000681: L-erythro-4-hydroxyglutamate:2-oxoglutarate aminotransferase | 2-oxoglutarate + erythro-4-hydroxy-L-glutamic acid → L-glutamate + 4-hydroxy-2-oxoglutarate | cytoplasm | 2.6.1.1 | YALI0B02178g or YALI0F29337g | -
y000989: saccharopine dehydrogenase (NADP, L-glutamate forming) | H+ + L-allysine + L-glutamate + NADPH → H2O + L-saccharopine + NADP(+) | cytoplasm | 1.5.1.10 | YALI0D22891g | 3123231
y000988: saccharopine dehydrogenase (NAD, L-lysine forming) | H2O + L-saccharopine + NAD → 2-oxoglutarate + H+ + L-lysine + NADH | cytoplasm | 1.5.1.7 | YALI0B15444g | 3928261
y001056: tryptophan transaminase | 2-oxoglutarate + L-tryptophan → indole-3-pyruvate + L-glutamate | cytoplasm | 2.6.1.39, 2.6.1.57 | YALI0E20977g | 9491082, 9491083
y001063: tyrosine transaminase | 3-(4-hydroxyphenyl)pyruvate + L-glutamate ⇌ 2-oxoglutarate + L-tyrosine | cytoplasm | 2.6.1.39, 2.6.1.57 | YALI0E20977g | 9491082, 9491083
y001087: valine transaminase | 2-oxoglutarate + L-valine ⇌ 3-methyl-2-oxobutanoate + L-glutamate | cytoplasm | 2.6.1.42 | YALI0F19910g | 9748245
y000024: 2-isopropylmalate synthase | 3-methyl-2-oxobutanoate + acetyl-CoA + H2O → 2-isopropylmalate + CoA + H+ | cytoplasm | 2.3.3.13 | YALI0B07447g | 6090272
y000917: phosphoserine phosphatase (L-serine) | 3-phospho-serine + H2O → L-serine + phosphate | cytoplasm | 3.1.3.3 | YALI0B20438g | 1326413
y000309: cystathionine beta-synthase | L-homocysteine + L-serine → H2O + L-cystathionine | cytoplasm | 4.2.1.22 | YALI0E09108g | 10766767
y000308: cystathionine b-lyase | H2O + L-cystathionine → ammonium + L-homocysteine + pyruvate | cytoplasm | 4.4.1.8 | YALI0D00605g | 10922376
y000085: 5-methyltetrahydropteroyltriglutamate-homocysteine S-methyltransferase | 5-methyltetrahydropteroyltri-L-glutamic acid + L-homocysteine → L-methionine + tetrahydropteroyltri-L-glutamic acid | cytoplasm | 2.1.1.14 | YALI0E12683g | 3542720
y000726: methionine adenosyltransferase | ATP + H2O + L-methionine → diphosphate + phosphate + S-adenosyl-L-methionine | cytoplasm | 2.5.1.6 | YALI0B14509g | 194884
y000727: methionine synthase | 5-methyltetrahydrofolate + L-homocysteine → H+ + L-methionine + THF | cytoplasm | 2.1.1.14 | YALI0E12683g | 16083849
y000502: glycine hydroxymethyltransferase | L-serine + THF ⇌ 5,10-methylenetetrahydrofolate + H2O + L-glycine | cytoplasm | 2.1.2.1 | YALI0D22484g or YALI0E16346g | 8852837
y000958: pyruvate carboxylase | ATP + bicarbonate + pyruvate → ADP + H+ + oxaloacetate + phosphate | cytoplasm | 6.4.1.1 | YALI0C24101g or YALI0E07271g | -
y000310: cystathionine g-lyase | H2O + L-cystathionine → 2-oxobutanoate + ammonium + L-cysteine | cytoplasm | 4.4.1.1 | YALI0D00605g or YALI0F05874g | 1577698
y000311: cystathionine gamma-synthase | L-cysteine + O-acetyl-L-homoserine → acetate + H+ + L-cystathionine | cytoplasm | 2.5.1.48 | YALI0D17402g | 10821189
y000815: O-succinylhomoserine lyase (L-cysteine) | L-cysteine + O-succinyl-L-homoserine ⇌ H+ + L-cystathionine + succinate | cytoplasm | 4.4.1.1 | YALI0D00605g or YALI0F05874g | 8511969
y000689: L-serine deaminase | L-serine → ammonium + pyruvate | cytoplasm | 4.3.1.17, 4.3.1.19 | YALI0E10307g | 2194168
y000537: histidinol-phosphatase | H2O + L-histidinol phosphate → phosphate + L-histidinol | cytoplasm | 3.1.3.15 | YALI0E05049g | -
y000536: histidinol dehydrogenase | H2O + 2 NAD + L-histidinol → 3 H+ + L-histidine + 2 NADH | cytoplasm | 1.1.1.23, 3.5.4.19, 3.6.1.31 | YALI0A15950g | -
y001048: transaldolase | glyceraldehyde 3-phosphate + sedoheptulose 7-phosphate ⇌ D-erythrose 4-phosphate + D-fructose 6-phosphate | cytoplasm | 2.2.1.2 | YALI0F15587g | 8300619
y001050: transketolase 2 | D-erythrose 4-phosphate + D-xylulose 5-phosphate ⇌ D-fructose 6-phosphate + glyceraldehyde 3-phosphate | cytoplasm | 2.2.1.1 | YALI0E06479g | -
y000886: phosphofructokinase | ATP + D-fructose 6-phosphate → ADP + D-fructose 1,6-bisphosphate + H+ | cytoplasm | 2.7.1.11 | YALI0D16357g and YALI0D16357g | 3007939
y000486: glyceraldehyde-3-phosphate dehydrogenase | glyceraldehyde 3-phosphate + NAD + phosphate ⇌ 1,3-bisphospho-D-glycerate + H+ + NADH | cytoplasm | 1.2.1.12 | YALI0C06369g | 3905788
y000356: diphosphoglyceromutase | 1,3-bisphospho-D-glycerate ⇌ 2,3-bisphospho-D-glyceric acid + H+ | cytoplasm | 5.4.2.11 | YALI0B02728g | 6313356
y000892: phosphoglycerate kinase | 1,3-bisphospho-D-glycerate + ADP ⇌ 3-phosphoglycerate + ATP | cytoplasm | 2.7.2.3 | YALI0D12400g | 6347186
y000891: phosphoglycerate dehydrogenase | 3-phosphoglycerate + NAD → 3-phospho-hydroxypyruvate + H+ + NADH | cytoplasm | 1.1.1.399, 1.1.1.95 | YALI0F09966g | 12525494
y000893: phosphoglycerate mutase | 3-phosphoglycerate ⇌ 2-phospho-D-glyceric acid | cytoplasm | 5.4.2.11 | YALI0B02728g | 3033435
y000366: enolase | 2-phospho-D-glyceric acid ⇌ H2O + phosphoenolpyruvate | cytoplasm | 4.2.1.11 | YALI0F16819g | 7520111
y000962: pyruvate kinase | ADP + H+ + phosphoenolpyruvate → ATP + pyruvate | cytoplasm | 2.7.1.40 | YALI0F09185g | 6185493
y001049: transketolase 1 | D-xylulose 5-phosphate + ribose-5-phosphate ⇌ glyceraldehyde 3-phosphate + sedoheptulose 7-phosphate | cytoplasm | 2.2.1.1 | YALI0E06479g | 8268320
y001054: triose-phosphate isomerase | dihydroxyacetone phosphate ⇌ glyceraldehyde 3-phosphate | cytoplasm | 5.3.1.1 | YALI0F05214g | 6759603
y000887: phosphofructokinase (s7p) | ATP + sedoheptulose 7-phosphate → ADP + H+ + sedoheptulose 1,7-bisphosphate | cytoplasm | 2.7.1.11 | YALI0D16357g and YALI0D16357g | -
y002126: sedoheptulose bisphosphatase | sedoheptulose 1,7-bisphosphate → phosphate + sedoheptulose 7-phosphate | cytoplasm | 3.1.3.37 | YALI0D09229g | 21663798, 22672422
y000563: Imidazole-glycerol-3-phosphate synthase | 5-[(5-phospho-1-deoxy-D-ribulos-1-ylamino)methylideneamino]-1-(5-phospho-D-ribosyl)imidazole-4-carboxamide + L-glutamine → AICAR + D-erythro-1-(imidazol-4-yl)glycerol 3-phosphate + H+ + L-glutamate | cytoplasm | 2.4.2.-, 4.1.3.- | YALI0C07128g | -
y000564: imidazoleglycerol-phosphate dehydratase | D-erythro-1-(imidazol-4-yl)glycerol 3-phosphate → 3-(imidazol-4-yl)-2-oxopropyl dihydrogen phosphate + H2O | cytoplasm | 4.2.1.19 | YALI0E33957g | -
y000678: L-aminoadipate-semialdehyde dehydrogenase (NADPH) | ATP + H+ + L-2-aminoadipate + NADPH → AMP + diphosphate + L-allysine + NADP(+) | cytoplasm | 1.2.1.31, 1.2.1.95, 2.7.8.7 | YALI0E06457g and YALI0E09306g | 3928261
y000069: 4-hydroxy-L-threonine synthase | H2O + 4-(phosphonooxy)-L-threonine → phosphate + 4-hydroxy-L-threonine | cytoplasm | 4.2.3.1 | YALI0F23221g | 8082795
y000215: aspartate kinase | ATP + L-aspartate → 4-phospho-L-aspartate + ADP | cytoplasm | 2.7.2.4 | YALI0D11704g | 9315655
y000219: aspartate-semialdehyde dehydrogenase | 4-phospho-L-aspartate + H+ + NADPH → L-aspartate 4-semialdehyde + NADP(+) + phosphate | cytoplasm | 1.2.1.11 | YALI0D13596g | 2570346
y000546: homoserine dehydrogenase (NADH) | H+ + L-aspartate 4-semialdehyde + NADH → L-homoserine + NAD | cytoplasm | 1.1.1.3 | YALI0D01089g | 8500624, 11341914
y000548: homoserine kinase | ATP + L-homoserine → ADP + H+ + O-phospho-L-homoserine | cytoplasm | 2.7.1.39 | YALI0F13453g | 8973190
y001041: threonine synthase | H2O + O-phospho-L-homoserine → L-threonine + phosphate | cytoplasm | 4.2.3.1 | YALI0F23221g | 8082795
y000692: L-threonine deaminase | L-threonine → 2-oxobutanoate + ammonium | cytoplasm | 4.3.1.17, 4.3.1.19 | YALI0E10307g | 1628804
y001040: threonine aldolase | L-threonine → acetaldehyde + L-glycine | cytoplasm | 4.1.2.48 | YALI0A21417g | 9151955
y000547: homoserine dehydrogenase (NADP) | H+ + L-aspartate 4-semialdehyde + NADPH → L-homoserine + NADP(+) | cytoplasm | 1.1.1.3 | YALI0D01089g | 8500624
y000300: citrate synthase | acetyl-CoA + H2O + oxaloacetate → citrate + CoA + H+ | mitochondrion | 2.3.3.1 | YALI0E00638g or YALI0E02684g | 9140965
y000302: citrate to cis-aconitate(3-) | citrate ⇌ cis-aconitate + H2O | mitochondrion | 4.2.1.3 | YALI0D09361g or YALI0E14949g | 21623372
y000280: cis-aconitate(3-) to isocitrate | cis-aconitate + H2O ⇌ isocitrate | mitochondrion | 4.2.1.3 | YALI0D09361g or YALI0E14949g | 21623372
y000658: isocitrate dehydrogenase (NAD+) | isocitrate + NAD → 2-oxoglutarate + CO2 + NADH | mitochondrion | 1.1.1.41 | YALI0D06303g or (YALI0E05137g and YALI0D06303g) or YALI0E05137g | 1644826
y000303: citrate to cis-aconitate(3-), cytoplasmic | citrate ⇌ cis-aconitate + H2O | cytoplasm | 4.2.1.3 | YALI0D09361g or YALI0E14949g | 15975908
y002305: cis-aconitate(3-) to isocitrate | cis-aconitate + H2O ⇌ isocitrate | cytoplasm | 4.2.1.3 | YALI0D09361g or YALI0E14949g | 15975908
y000312: cysteine synthase | hydrogen sulfide + O-acetyl-L-serine → acetate + H+ + L-cysteine | cytoplasm | 2.5.1.47, 2.5.1.49 | YALI0D25168g | 21623372, 7765825
y000503: glycine hydroxymethyltransferase | L-serine + THF ⇌ 5,10-methylenetetrahydrofolate + H2O + L-glycine | mitochondrion | 2.1.2.1 | YALI0D22484g or YALI0E16346g | 22672422, 8852837
y000543: homocitrate synthase | 2-oxoglutarate + acetyl-CoA + H2O → CoA + H+ + homocitrate | nucleus | 2.3.3.14 | YALI0F31075g | -
y000661: isocitrate dehydrogenase (NADP+), peroxisomal | isocitrate + NADP(+) → 2-oxoglutarate + CO2 + NADPH | peroxisome | 1.1.1.42 | YALI0F04095g | 9175438
y000218: aspartate transaminase | 2-oxoglutarate + L-aspartate ⇌ L-glutamate + oxaloacetate | peroxisome | 2.6.1.1 | YALI0B02178g or YALI0F29337g | 9288922
y001065: tyrosine transaminase | 3-(4-hydroxyphenyl)pyruvate + L-glutamate → 2-oxoglutarate + L-tyrosine | peroxisome | 2.6.1.1 | YALI0B02178g or YALI0F29337g | -
y000683: L-erythro-4-hydroxyglutamate:2-oxoglutarate aminotransferase | 2-oxoglutarate + erythro-4-hydroxy-L-glutamic acid → 4-hydroxy-2-oxoglutarate + L-glutamate | peroxisome | 2.6.1.1 | YALI0B02178g or YALI0F29337g | -
y000301: citrate synthase, peroxisomal | acetyl-CoA + H2O + oxaloacetate → CoA + H+ + citrate | peroxisome | 2.3.3.16 | YALI0E00638g or YALI0E02684g | 10587442
y000675: L-allo-threonine aldolase | L-allothreonine → acetaldehyde + L-glycine | cytoplasm | 4.1.2.48 | YALI0A21417g | 9151955
y000687: L-hydroxyproline reductase (NADP) | 1-pyrroline-3-hydroxy-5-carboxylic acid + 2 H+ + NADPH → L-proline + NADP(+) | cytoplasm | 1.5.1.2 | YALI0B14399g | -
y000693: L-threonine deaminase | L-threonine → 2-oxobutanoate + ammonium | mitochondrion | 4.3.1.19 | YALI0D02497g | 3289762
y000812: O-acetylhomoserine (thiol)-lyase | methanethiol + O-acetyl-L-homoserine → acetate + H+ + L-methionine | cytoplasm | 2.5.1.47, 2.5.1.49 | YALI0D25168g | 15042590
y000813: O-acetylhomoserine (thiol)-lyase | hydrogen sulfide + O-acetyl-L-homoserine → acetate + H+ + L-homocysteine | cytoplasm | 2.5.1.47, 2.5.1.49 | YALI0D25168g | 15042590
y000957: pyrroline-5-carboxylate reductase | 1-pyrroline-5-carboxylate + 2 H+ + NADPH → L-proline + NADP(+) | cytoplasm | 1.5.1.2 | YALI0B14399g | -
y000982: ribose-5-phosphate isomerase | D-ribulose 5-phosphate ⇌ ribose-5-phosphate | cytoplasm | 5.3.1.6 | YALI0B06941g | 9763699
y000916: phosphoribosylpyrophosphate synthetase | ATP + ribose-5-phosphate → AMP + H+ + PRPP | cytoplasm | 2.7.6.1 | (YALI0E32351g and YALI0B00836g) or (YALI0F25047g and YALI0B13552g) | 10212224
y000225: ATP phosphoribosyltransferase | ATP + PRPP → diphosphate + 5-phosphoribosyl-ATP | cytoplasm | 2.4.2.17 | YALI0C05170g | -
y000910: phosphoribosyl-ATP pyrophosphatase | H2O + 5-phosphoribosyl-ATP → diphosphate + H+ + 1-(5-phosphoribosyl)-5'-AMP | cytoplasm | 1.1.1.23, 3.5.4.19, 3.6.1.31 | YALI0A15950g | -
y000909: phosphoribosyl-AMP cyclohydrolase | H2O + 1-(5-phosphoribosyl)-5'-AMP → 1-(5-phospho-D-ribosyl)-5-[(5-phospho-D-ribosylamino)methylideneamino]imidazole-4-carboxamide | cytoplasm | 1.1.1.23, 3.5.4.19, 3.6.1.31 | YALI0A15950g | 7049842
y000007: 1-(5-phosphoribosyl)-5-[(5-phosphoribosylamino)methylideneamino)imidazole-4-carboxamide isomerase | 1-(5-phospho-D-ribosyl)-5-[(5-phospho-D-ribosylamino)methylideneamino]imidazole-4-carboxamide → 5-[(5-phospho-1-deoxy-D-ribulos-1-ylamino)methylideneamino]-1-(5-phospho-D-ribosyl)imidazole-4-carboxamide | cytoplasm | 5.3.1.16 | YALI0F05192g | -
y000984: ribulose 5-phosphate 3-epimerase | D-ribulose 5-phosphate ⇌ D-xylulose 5-phosphate | cytoplasm | 5.1.3.1 | YALI0C11880g | 9032985
y004042: raffinose invertase | raffinose → D-fructose + melibiose | extracellular | 5.3.1.16 | YALI0F05192g | 4967422
y000206: arginase | H2O + L-arginine → ornithine + urea | cytoplasm | 3.5.3.1 | YALI0E07535g | -
y000816: ornithine carbamoyltransferase | carbamoyl phosphate + ornithine → H+ + L-citrulline + phosphate | cytoplasm | 2.1.3.3 | YALI0D14894g | -
y000208: argininosuccinate synthase | ATP + L-aspartate + L-citrulline ⇌ (N(omega)-L-arginino)succinic acid + AMP + diphosphate + H+ | cytoplasm | 6.3.4.5 | - | 35347
y000207: argininosuccinate lyase | (N(omega)-L-arginino)succinic acid ⇌ fumarate + L-arginine | cytoplasm | 4.3.2.1 | YALI0D26367g | -

Genes: YALI0F05192g, YALI0C00253g, YALI0C09636g, YALI0E08360g, YALI0E20977g, YALI0E28787g, YALI0B20020g, YALI0C06952g, YALI0B01364g, YALI0B07447g, YALI0E02728g, YALI0E00638g, YALI0E02684g, YALI0F19910g, YALI0D01265g, YALI0F12639g, YALI0C00407g, YALI0F23221g, YALI0E12683g, YALI0D03135g, YALI0B17666g, YALI0D22847g, YALI0D27170g, YALI0E14751g, YALI0D11110g, YALI0E07535g, YALI0D26367g, YALI0D11704g, YALI0B02178g, YALI0F29337g, YALI0D13596g, YALI0C05170g, YALI0E17479g, YALI0D17930g, YALI0D09361g, YALI0E14949g, YALI0D00605g, YALI0E09108g, YALI0F05874g, YALI0D17402g, YALI0D25168g, YALI0E26004g, YALI0C23408g, YALI0B02728g, YALI0F16819g, YALI0A19206g, YALI0B19998g, YALI0E30481g, YALI0F00506g, YALI0C06369g, YALI0D22484g, YALI0E16346g, YALI0A15950g, YALI0E05049g, YALI0E01254g, YALI0F31075g, YALI0D10593g, YALI0D01089g, YALI0F13453g, YALI0C07128g, YALI0E33957g, YALI0D06303g, YALI0E05137g, YALI0F04095g, YALI0D06325g, YALI0A21417g, YALI0E06457g, YALI0E09306g, YALI0B14399g, YALI0E10307g, YALI0D02497g, YALI0B14509g, YALI0E13057g, YALI0D14894g, YALI0D16357g, YALI0F09966g, YALI0D12400g, YALI0B07667g, YALI0E32351g, YALI0B00836g, YALI0F25047g, YALI0B13552g, YALI0B20438g, YALI0F06468g, YALI0B17336g, YALI0C24101g, YALI0E07271g, YALI0F09185g, YALI0B06941g, YALI0C11880g, YALI0B15444g, YALI0D22891g, YALI0F15587g, YALI0E06479g, YALI0F05214g, YALI0F24893g, YALI0D09229g